One subsystem of bin13.mdl (vicru93/Community-scale-metabolic-modelling-in-AD), a genome-scale metabolic model of an organism or community that the file does not name: 9 reactions and 10 genes.
The model file names no subsystems; reactions are grouped by the subsystem or pathway that their identifiers have in BiGG, VMH, KEGG or MetaCyc, so a group may be only a fragment of its pathway.

- H+ [extracellular space] + K+ [extracellular space] ⇌ H+ [cytosol] + K+ [cytosol]. potassium irreversible transport via proton symporter (EC 2.A.37.-.-), encoded by bin13.fa_assembly.RAST.CDS.510_mRNA and bin13.fa_assembly.RAST.CDS.1754 and bin13.fa_assembly.RAST.CDS.510 and bin13.fa_assembly.RAST.CDS.1754_mRNA.
- Phosphate [extracellular space] + 3 Na+ [extracellular space] → Phosphate [cytosol] + 3 Na+ [cytosol]. phosphate transport in/out via three Na+ symporter (EC 2.A.58.-.-), encoded by bin13.fa_assembly.RAST.CDS.1053 and bin13.fa_assembly.RAST.CDS.1053_mRNA.
- H+ [extracellular space] + HYXN [extracellular space] ⇌ H+ [cytosol] + HYXN [cytosol]. Hypoxanthine ion-coupled transport, encoded by bin13.fa_assembly.RAST.CDS.1847.
- Fe2+ [cytosol] ⇌ Fe2+ [extracellular space]. iron (II) transport via diffusion (extracellular to periplasm), encoded by bin13.fa_assembly.RAST.CDS.1606_mRNA and bin13.fa_assembly.RAST.CDS.788 and bin13.fa_assembly.RAST.CDS.1606.
- Acetate [extracellular space] + H+ [extracellular space] ⇌ Acetate [cytosol] + H+ [cytosol]. acetate reversible transport via proton symport (EC 2.A.1.13.-), no gene assigned.
- Sulfite [cytosol] ⇌ Sulfite [extracellular space]. sulfite transport via diffusion (extracellular to periplasm), no gene assigned.
- H+ [extracellular space] + Thiamin [extracellular space] → H+ [cytosol] + Thiamin [cytosol]. Thiamine transporter, no gene assigned.
- H+ [extracellular space] + 5-Aminolevulinate [extracellular space] → H+ [cytosol] + 5-Aminolevulinate [cytosol]. GABA-specific permease, no gene assigned.
- NADP [extracellular space] → NADP [cytosol]. NADP transporter, no gene assigned.

Genes: bin13.fa_assembly.RAST.CDS.510_mRNA, bin13.fa_assembly.RAST.CDS.1754, bin13.fa_assembly.RAST.CDS.510, bin13.fa_assembly.RAST.CDS.1754_mRNA, bin13.fa_assembly.RAST.CDS.1053, bin13.fa_assembly.RAST.CDS.1053_mRNA, bin13.fa_assembly.RAST.CDS.1847, bin13.fa_assembly.RAST.CDS.1606_mRNA, bin13.fa_assembly.RAST.CDS.788, bin13.fa_assembly.RAST.CDS.1606

Subsystem: Transport, extracellular